Miscellaneous in Enterococcus faecium 1231501
Subsystem of AGORA2 Enterococcus faecium 1231501, a genome-scale metabolic model of Enterococcus faecium 1231501, version 2.01. It holds 11 reactions and 20 genes.

reaction | equation | compartment | EC | gene rule | PMID
Amide hydrolase | Amide + H2O <=> R total + Ammonium | cytosol | - | EFRG_RS07425 or (WP_002306408.1 or WP_002391735.1 or EFRG_RS08845 or EFRG_RS13030) | -
D-Glyceraldehyde 3-phosphate phosphatase | L-arginine + Glyceraldehyde 3-phosphate <=> H+ + L-N2-(2-Carboxyethyl)arginine + phosphate | cytosol | - | WP_002289003.1 or EFRG_RS12515 or WP_002391651.1 or EFRG_RS07515 | -
Carboxylic Acid Dissociation | CO2 + H2O <=> H+ + Bicarbonate | cytosol | 4.2.1.1 | WP_002306753.1 | -
alcohol:NAD+ oxidoreductase | 2-Hydroxymethylnaphthalene + NAD+ <=> 2-Naphthaldehyde + H+ + NADH | cytosol | - | EFRG_RS16050 or WP_002299903.1 or WP_002307801.1 or WP_002307394.1 | -
alcohol:NAD+ oxidoreductase | 1-Hydroxymethylnaphthalene + NAD+ <=> 1-Naphthaldehyde + H+ + NADH | cytosol | - | WP_002307801.1 or WP_002307394.1 or EFRG_RS16050 or WP_002299903.1 | -
primary_alcohol:NAD+ oxidoreductase | Primary alcohol + NAD+ <=> Aldehyde + H+ + NADH | cytosol | - | WP_002307801.1 or WP_002307394.1 or EFRG_RS16050 or WP_002299903.1 | -
[Acetyl-CoA carboxylase] phosphate phosphohydrolase | [Acetyl-CoA carboxylase] phosphate + H2O <=> [Acetyl-CoA carboxylase] + H+ + phosphate | cytosol | - | WP_002307364.1 | -
Peroxidase (Multiple Substrates) | Hydrogen peroxide + methanol => formaldehyde + 2 H2O | cytosol | 1.11.1.21, 1.11.1.6, 1.11.1.7 | EFRG_RS06200 or EFRG_RS19145 | -
Secondary_alcohol:NAD+ oxidoreductase | Secondary alcohol + NAD+ <=> H+ + Ketone + NADH | cytosol | - | WP_002307394.1 or WP_002307801.1 or WP_002299903.1 or EFRG_RS16050 | -
CTP:D-Tagatose 6-Phosphate 1-Phosphotransferase | D-tagatofuranose 6-phosphate(2-) + CTP <=> D-tagatofuranose 1,6-bisphosphate(4-) + CDP + H+ | cytosol | - | EFRG_RS06640 or EFRG_RS16160 or EFRG_RS18670 | -
ITP:D-Tagatose 6-Phosphate 1-Phosphotransferase | D-tagatofuranose 6-phosphate(2-) + ITP(3-) <=> D-tagatofuranose 1,6-bisphosphate(4-) + H+ + IDP(3-) | cytosol | - | EFRG_RS06640 or EFRG_RS16160 or EFRG_RS18670 | -

Genes: EFRG_RS07425, WP_002306408.1, WP_002391735.1, EFRG_RS08845, EFRG_RS13030, WP_002289003.1, EFRG_RS12515, WP_002391651.1, EFRG_RS07515, WP_002306753.1, EFRG_RS16050, WP_002299903.1, WP_002307801.1, WP_002307394.1, WP_002307364.1, EFRG_RS06200, EFRG_RS19145, EFRG_RS06640, EFRG_RS16160, EFRG_RS18670